PHAs Metabolism in an organism or community that the file does not name
Subsystem of ECOR50_model (tsuruubi/ECORMA), a genome-scale metabolic model of an organism or community that the file does not name. It holds 4 reactions.
The model file names no subsystems; reactions are grouped by the subsystem or pathway that their identifiers have in BiGG, VMH, KEGG or MetaCyc, so a group may be only a fragment of its pathway.

reaction | equation | compartment | EC | gene rule | PMID
3 Hydroxyacyl ACPCoA Transacylase | (R)-3-Hydroxyoctanoyl-[acyl-carrier protein] + CoA <-> Acyl carrier protein + (R)-Hydroxyoctanoyl-CoA | cytosol | - | - | -
3R  3 Hydroxyacyl CoANADP oxidoreductase | 3-Oxooctanoyl-CoA + H+ + NADPH <-> (R)-Hydroxyoctanoyl-CoA + NADP+ | cytosol | 1.1.1.36 | - | -
R 3 Hydroxyacid Acyl CoA Synthetase  C101 | 3 Hydroxy 4Z decenic acid + ATP + CoA -> 3 Hydroxy 4Z decenoyl CoA + AMP + Diphosphate | cytosol | - | - | -
3 hydroxyacyl Coa dehydratase   R  3 hydroxy  4Z  decenyl CoA | 3 Hydroxy 4Z decenoyl CoA <-> 2 trans 4 cis decadienoyl CoA + H2O | cytosol | - | - | -